A KEGG organism pathway
Organism: Micromonospora carbonacea (Prokaryotes > Bacteria > Actinomycetota > Micromonospora) (part 3 of 3)
The steps and any description are KEGG's general ones. This genome's genes are matched to them by orthology.

Further reactions:
- 1,2-Diacyl-sn-glycerol <=> Phosphatidate. ATP + 1,2-Diacyl-sn-glycerol <=> ADP + Phosphatidate (R02240, EC 2.7.1.107). Catalysed by diacylglycerol kinase (ATP): HXZ27_17880.
- Phosphatidylethanolamine <=> 1,2-Diacyl-sn-glycerol. Phosphatidylethanolamine + H2O <=> 1,2-Diacyl-sn-glycerol + Ethanolamine phosphate (R02052, EC 3.1.4.3). Catalysed by phospholipase C: HXZ27_18635.
- Phosphatidylethanolamine <=> Phosphatidyl-N-methylethanolamine. S-Adenosyl-L-methionine + Phosphatidylethanolamine <=> S-Adenosyl-L-homocysteine + Phosphatidyl-N-methylethanolamine (R02056, EC 2.1.1.17). Catalysed by phosphatidylethanolamine/phosphatidyl-N-methylethanolamine N-methyltransferase: HXZ27_01500.
- Phosphatidyl-N-methylethanolamine <=> Phosphatidyl-N-dimethylethanolamine. S-Adenosyl-L-methionine + Phosphatidyl-N-methylethanolamine <=> S-Adenosyl-L-homocysteine + Phosphatidyl-N-dimethylethanolamine (R03424, EC 2.1.1.71). Catalysed by phosphatidylethanolamine/phosphatidyl-N-methylethanolamine N-methyltransferase: HXZ27_01500.
- Phosphatidyl-N-dimethylethanolamine <=> Phosphatidylcholine. S-Adenosyl-L-methionine + Phosphatidyl-N-dimethylethanolamine <=> S-Adenosyl-L-homocysteine + Phosphatidylcholine (R01320, EC 2.1.1.71). Catalysed by phosphatidylethanolamine/phosphatidyl-N-methylethanolamine N-methyltransferase: HXZ27_01500.
- ADP <=> ATP. ATP + NDP <=> ADP + Nucleoside triphosphate (R00331, EC 2.7.4.6). Catalysed by nucleoside-diphosphate kinase: ndk (HXZ27_24835).
- L-Ornithine <=> L-Glutamate 5-semialdehyde. L-Ornithine + 2-Oxoglutarate <=> L-Glutamate 5-semialdehyde + L-Glutamate (R00667, EC 2.6.1.13). Catalysed by ornithine--oxo-acid transaminase: rocD (HXZ27_26140).
- L-Glutamate 5-semialdehyde <=> L-Glutamyl 5-phosphate. L-Glutamate 5-semialdehyde + Orthophosphate + NADP+ <=> L-Glutamyl 5-phosphate + NADPH + H+ (R03313, EC 1.2.1.41). Catalysed by glutamate-5-semialdehyde dehydrogenase: HXZ27_27945.
- N-Acetyl-L-glutamate 5-semialdehyde <=> N-Acetyl-L-glutamate 5-phosphate. N-Acetyl-L-glutamate 5-semialdehyde + Orthophosphate + NADP+ <=> N-Acetyl-L-glutamate 5-phosphate + NADPH + H+ (R03443, EC 1.2.1.38). Catalysed by N-acetyl-gamma-glutamyl-phosphate reductase: HXZ27_20325.
- S-Adenosylmethioninamine + Putrescine <=> Spermidine. S-Adenosylmethioninamine + Putrescine <=> 5'-Methylthioadenosine + Spermidine (R01920, EC 2.5.1.16). Catalysed by spermidine synthase: HXZ27_00630.
- sn-Glycerol 3-phosphate <=> Glycerone phosphate. sn-Glycerol 3-phosphate + NAD+ <=> Glycerone phosphate + NADH + H+ (R00842, EC 1.1.1.94). Catalysed by glycerol-3-phosphate dehydrogenase (NAD(P)+): HXZ27_07915.
- sn-Glycerol 3-phosphate <=> Glycerone phosphate. sn-Glycerol 3-phosphate + NADP+ <=> Glycerone phosphate + NADPH + H+ (R00844, EC 1.1.1.94). Catalysed by glycerol-3-phosphate dehydrogenase (NAD(P)+): HXZ27_07915.
- sn-Glycerol 3-phosphate <=> Glycerone phosphate. sn-Glycerol 3-phosphate + FAD <=> Glycerone phosphate + FADH2 (R00848, EC 1.1.5.3). Catalysed by glycerol-3-phosphate dehydrogenase: HXZ27_12310, HXZ27_28705.
- D-Ribulose 5-phosphate <=> D-Xylulose 5-phosphate (R01529, EC 5.1.3.1). Catalysed by ribulose-phosphate 3-epimerase: rpe (HXZ27_20465).
- 2-Polyprenyl-6-methoxy-1,4-benzoquinone <=> 2-Polyprenyl-3-methyl-6-methoxy-1,4-benzoquinone. 2-Polyprenyl-6-methoxy-1,4-benzoquinone + S-Adenosyl-L-methionine <=> 2-Polyprenyl-3-methyl-6-methoxy-1,4-benzoquinone + S-Adenosyl-L-homocysteine (R08774). Catalysed by demethylmenaquinone methyltransferase / 2-methoxy-6-polyprenyl-1,4-benzoquinol methylase: HXZ27_01940.
- D-Fructose 6-phosphate <=> D-Fructose 1,6-bisphosphate. ATP + D-Fructose 6-phosphate <=> ADP + D-Fructose 1,6-bisphosphate (R00756, EC 2.7.1.11). Catalysed by ATP-dependent phosphofructokinase / diphosphate-dependent phosphofructokinase: HXZ27_22940.
- D-Fructose 1,6-bisphosphate <=> Glycerone phosphate + D-Glyceraldehyde 3-phosphate (R01068, EC 4.1.2.13). Catalysed by fructose-bisphosphate aldolase, class II: fbaA (HXZ27_00695), HXZ27_10135; fructose-bisphosphate aldolase, class I: HXZ27_13400.
- D-Glyceraldehyde 3-phosphate <=> Glycerone phosphate (R01015, EC 5.3.1.1). Catalysed by triosephosphate isomerase (TIM): HXZ27_21960.
- D-Glyceraldehyde 3-phosphate <=> 3-Phospho-D-glyceroyl phosphate. D-Glyceraldehyde 3-phosphate + Orthophosphate + NAD+ <=> 3-Phospho-D-glyceroyl phosphate + NADH + H+ (R01061, EC 1.2.1.12). Catalysed by glyceraldehyde 3-phosphate dehydrogenase (phosphorylating): gap (HXZ27_21970).
- D-Glyceraldehyde 3-phosphate + D-Fructose 6-phosphate <=> D-Erythrose 4-phosphate + D-Xylulose 5-phosphate. D-Fructose 6-phosphate + D-Glyceraldehyde 3-phosphate <=> D-Erythrose 4-phosphate + D-Xylulose 5-phosphate (R01067, EC 2.2.1.1). Catalysed by transketolase: HXZ27_10440, HXZ27_10445, HXZ27_21920.
- D-Glyceraldehyde 3-phosphate + Sedoheptulose 7-phosphate <=> D-Xylulose 5-phosphate + D-Ribose 5-phosphate. Sedoheptulose 7-phosphate + D-Glyceraldehyde 3-phosphate <=> D-Ribose 5-phosphate + D-Xylulose 5-phosphate (R01641, EC 2.2.1.1). Catalysed by transketolase: HXZ27_10440, HXZ27_10445, HXZ27_21920.
- D-Ribose 5-phosphate <=> 5-Phospho-alpha-D-ribose 1-diphosphate. ATP + D-Ribose 5-phosphate <=> AMP + 5-Phospho-alpha-D-ribose 1-diphosphate (R01049, EC 2.7.6.1). Catalysed by ribose-phosphate pyrophosphokinase: HXZ27_04685.
- D-Ribose 5-phosphate <=> D-Ribulose 5-phosphate (R01056, EC 5.3.1.6). Catalysed by ribose 5-phosphate isomerase B: HXZ27_24985.
- D-Glyceraldehyde 3-phosphate + Sedoheptulose 7-phosphate <=> D-Erythrose 4-phosphate + D-Fructose 6-phosphate. Sedoheptulose 7-phosphate + D-Glyceraldehyde 3-phosphate <=> D-Erythrose 4-phosphate + D-Fructose 6-phosphate (R08575, EC 2.2.1.2). Catalysed by transaldolase: tal (HXZ27_21925).
- D-Fructose 6-phosphate <=> D-Fructose 1,6-bisphosphate. D-Fructose 1,6-bisphosphate + H2O <=> D-Fructose 6-phosphate + Orthophosphate (R00762, EC 3.1.3.11). Catalysed by fructose-1,6-bisphosphatase II: glpX (HXZ27_05210).
- D-Fructose 6-phosphate <=> D-Fructose 1,6-bisphosphate. Diphosphate + D-Fructose 6-phosphate <=> Orthophosphate + D-Fructose 1,6-bisphosphate (R00764, EC 2.7.1.90). Catalysed by ATP-dependent phosphofructokinase / diphosphate-dependent phosphofructokinase: HXZ27_22940.
- D-Mannose 1-phosphate <=> NDP-D-mannose (R11429). Catalysed by NDP-mannose synthase: HXZ27_03445, HXZ27_11040.
- NDP-2-amino-4-oxo-2,6-dideoxy-D-galactose <=> NDP-2-amino-2,6-dideoxy-D-galactose (R11433). Catalysed by NDP-hexose 4-ketoreductase: evdS1 (HXZ27_03950), HXZ27_11045.
- L-2-Aminoadipate <=> 2-Oxoadipate. L-2-Aminoadipate + 2-Oxoglutarate <=> 2-Oxoadipate + L-Glutamate (R01939, EC 2.6.1.39). Catalysed by 2-aminoadipate transaminase: HXZ27_30860, HXZ27_31705.
- 2-Oxoadipate <=> Glutaryl-CoA. 2-Oxoadipate + CoA + NAD+ <=> Glutaryl-CoA + CO2 + NADH + H+ (R01933, EC 1.2.1.-). Catalysed by dihydrolipoyl dehydrogenase: lpdA.
- Glutaryl-CoA <=> Crotonoyl-CoA. Glutaryl-CoA + Electron-transferring flavoprotein <=> Crotonoyl-CoA + Reduced electron-transferring flavoprotein + CO2 (R02488, EC 1.3.8.6). Catalysed by glutaryl-CoA dehydrogenase: HXZ27_02760, HXZ27_12325.
- Deacetylcephalosporin C <=> Cephalosporin C. Cephalosporin C + H2O <=> Deacetylcephalosporin C + Acetate (R03062, EC 3.1.1.41). Catalysed by cephalosporin-C deacetylase: HXZ27_14770.
- Cephalosporin C <=> (7R)-7-(5-Carboxy-5-oxopentanoyl)aminocephalosporinate. Cephalosporin C + H2O + Oxygen <=> (7R)-7-(5-Carboxy-5-oxopentanoyl)aminocephalosporinate + Ammonia + Hydrogen peroxide (R07400, EC 1.4.3.3). Catalysed by D-amino-acid oxidase: HXZ27_22370.
- Indole <=> L-Tryptophan. L-Serine + Indole <=> L-Tryptophan + H2O (R00674, EC 4.2.1.20). Catalysed by tryptophan synthase alpha chain: HXZ27_22420; tryptophan synthase beta chain: trpB.
- S-Adenosyl-L-methionine <=> S-Adenosylmethioninamine. S-Adenosyl-L-methionine + H+ <=> S-Adenosylmethioninamine + CO2 (R00178, EC 4.1.1.50). Catalysed by S-adenosylmethionine decarboxylase: HXZ27_06345.
- L-Arginine <=> L-Citrulline. L-Arginine + H2O <=> L-Citrulline + Ammonia (R00552, EC 3.5.3.6). Catalysed by arginine deiminase: HXZ27_31275.
- Propanoyl-CoA <=> (S)-Methylmalonyl-CoA. ATP + Propanoyl-CoA + HCO3- <=> ADP + Orthophosphate + (S)-Methylmalonyl-CoA (R01859, EC 6.4.1.3). Catalysed by acetyl-CoA/propionyl-CoA/long-chain acyl-CoA carboxylase, biotin carboxylase, biotin carboxyl carrier protein: HXZ27_05020; propionyl-CoA/long-chain acyl-CoA carboxylase carboxyl transferase subunit: HXZ27_05100.
- Prephenate <=> 3-(4-Hydroxyphenyl)pyruvate. Prephenate + NAD+ <=> 3-(4-Hydroxyphenyl)pyruvate + CO2 + NADH + H+ (R01728, EC 1.3.1.12). Catalysed by prephenate dehydrogenase: HXZ27_26685.
- Isocitrate <=> Oxalosuccinate. Isocitrate + NADP+ <=> Oxalosuccinate + NADPH + H+ (R01899, EC 1.1.1.42). Catalysed by isocitrate dehydrogenase: HXZ27_26950.
- Oxalosuccinate <=> 2-Oxoglutarate. Oxalosuccinate <=> 2-Oxoglutarate + CO2 (R00268, EC 1.1.1.42). Catalysed by isocitrate dehydrogenase: HXZ27_26950.
- (S)-Malate <=> Fumarate. (S)-Malate <=> Fumarate + H2O (R01082, EC 4.2.1.2). Catalysed by fumarate hydratase, class I: HXZ27_29030; fumarate hydratase, class II: HXZ27_28990.
- D-Glucose 1-phosphate <=> alpha-D-Glucose 6-phosphate (R00959, EC 5.4.2.2). Catalysed by phosphoglucomutase: HXZ27_10995.
- alpha-D-Glucose 6-phosphate <=> beta-D-Glucose 6-phosphate (R02739, EC 5.3.1.9). Catalysed by glucose-6-phosphate isomerase: pgi (HXZ27_14135), HXZ27_21930; glucose/mannose-6-phosphate isomerase: HXZ27_06485.
- beta-D-Glucose 6-phosphate <=> D-Glucono-1,5-lactone 6-phosphate. beta-D-Glucose 6-phosphate + NADP+ <=> D-Glucono-1,5-lactone 6-phosphate + NADPH + H+ (R02736, EC 1.1.1.363, 1.1.1.49). Catalysed by glucose-6-phosphate 1-dehydrogenase: HXZ27_21935.
- D-Glucono-1,5-lactone 6-phosphate <=> 6-Phospho-D-gluconate. D-Glucono-1,5-lactone 6-phosphate + H2O <=> 6-Phospho-D-gluconate (R02035, EC 3.1.1.31). Catalysed by 6-phosphogluconolactonase: pgl (HXZ27_21945); 6-phosphogluconolactonase: HXZ27_25605.
- 6-Phospho-D-gluconate <=> D-Ribulose 5-phosphate. 6-Phospho-D-gluconate + NADP+ <=> D-Ribulose 5-phosphate + CO2 + NADPH + H+ (R01528, EC 1.1.1.44). Catalysed by 6-phosphogluconate dehydrogenase: gnd (HXZ27_00015), gndA (HXZ27_24525).
- 6-Phospho-D-gluconate <=> D-Ribulose 5-phosphate. 6-Phospho-D-gluconate + NAD+ <=> D-Ribulose 5-phosphate + CO2 + NADH + H+ (R10221, EC 1.1.1.343). Catalysed by 6-phosphogluconate dehydrogenase: gnd, gndA.
- beta-D-Glucose 6-phosphate <=> D-Glucono-1,5-lactone 6-phosphate. beta-D-Glucose 6-phosphate + NAD+ <=> D-Glucono-1,5-lactone 6-phosphate + NADH + H+ (R10907, EC 1.1.1.363). Catalysed by glucose-6-phosphate 1-dehydrogenase: HXZ27_21935.
- alpha-D-Glucose 6-phosphate <=> beta-D-Fructose 6-phosphate (R02740, EC 5.3.1.9). Catalysed by glucose-6-phosphate isomerase: pgi, HXZ27_21930; glucose/mannose-6-phosphate isomerase: HXZ27_06485.
- alpha-D-Glucose 6-phosphate <=> D-Fructose 6-phosphate (R13199, EC 5.3.1.9). Catalysed by glucose-6-phosphate isomerase: pgi, HXZ27_21930; glucose/mannose-6-phosphate isomerase: HXZ27_06485.
- D-Glucose 1-phosphate <=> D-Glucose 6-phosphate (R08639, EC 5.4.2.2). Catalysed by phosphoglucomutase: HXZ27_10995.
- D-Glucose 6-phosphate <=> D-Glucose. ATP + D-Glucose <=> ADP + D-Glucose 6-phosphate (R00299, EC 2.7.1.2). Catalysed by glucokinase: HXZ27_22995, HXZ27_28840.
- D-Glucono-1,5-lactone <=> D-Gluconic acid. D-Glucono-1,5-lactone + H2O <=> D-Gluconic acid (R01519, EC 3.1.1.17). Catalysed by gluconolactonase: HXZ27_30145.
- D-Gluconic acid <=> 6-Phospho-D-gluconate. ATP + D-Gluconic acid <=> ADP + 6-Phospho-D-gluconate (R01737, EC 2.7.1.12). Catalysed by gluconokinase: HXZ27_21230.
- D-Glucose 6-phosphate <=> D-Fructose 6-phosphate (R00771, EC 5.3.1.9). Catalysed by glucose-6-phosphate isomerase: pgi, HXZ27_21930; glucose/mannose-6-phosphate isomerase: HXZ27_06485.
- D-Glucose 6-phosphate <=> 1D-myo-Inositol 3-phosphate (R07324, EC 5.5.1.4). Catalysed by myo-inositol-1-phosphate synthase: HXZ27_24305, HXZ27_31605.
- 1D-myo-Inositol 3-phosphate <=> myo-Inositol. 1D-myo-Inositol 3-phosphate + H2O <=> myo-Inositol + Orthophosphate (R01187, EC 3.1.3.25). Catalysed by myo-inositol-1(or 4)-monophosphatase: HXZ27_09240, HXZ27_19065.
- myo-Inositol <=> 2,4,6/3,5-Pentahydroxycyclohexanone. myo-Inositol + NAD+ <=> 2,4,6/3,5-Pentahydroxycyclohexanone + NADH + H+ (R01183, EC 1.1.1.18). Catalysed by myo-inositol 2-dehydrogenase / D-chiro-inositol 1-dehydrogenase: HXZ27_13470, HXZ27_17430.
- Starch <=> Maltose + Dextrin. Starch <=> Dextrin + Maltose (R02112, EC 3.2.1.1). Catalysed by alpha-amylase: HXZ27_20030, HXZ27_24025; maltose alpha-D-glucosyltransferase / alpha-amylase: HXZ27_26060.
- Maltodextrin <=> Maltose. Maltodextrin + H2O <=> Maltose (R11262, EC 3.2.1.1). Catalysed by alpha-amylase: HXZ27_20030, HXZ27_24025; maltose alpha-D-glucosyltransferase / alpha-amylase: HXZ27_26060.
- alpha,alpha-Trehalose <=> D-Glucose. alpha,alpha-Trehalose + Orthophosphate <=> D-Glucose + beta-D-Glucose 1-phosphate (R02727, EC 2.4.1.64). Catalysed by alpha,alpha-trehalose phosphorylase: HXZ27_02845.
- O-Succinyl-L-homoserine <=> Succinate + L-Cystathionine. O-Succinyl-L-homoserine + L-Cysteine <=> L-Cystathionine + Succinate (R03260, EC 2.5.1.48). Catalysed by cystathionine gamma-synthase: HXZ27_05540.
- Succinate <=> Succinyl-CoA. ATP + Succinate + CoA <=> ADP + Orthophosphate + Succinyl-CoA (R00405, EC 6.2.1.5). Catalysed by succinyl-CoA synthetase alpha subunit: sucD (HXZ27_26995); succinyl-CoA synthetase beta subunit: sucC (HXZ27_27000).
- Succinate <=> Fumarate. Quinone + Succinate <=> Hydroquinone + Fumarate (R02164, EC 1.3.5.1). Catalysed by succinate dehydrogenase flavoprotein subunit: HXZ27_11150, HXZ27_26790; succinate dehydrogenase iron-sulfur subunit: HXZ27_11145, HXZ27_26795; succinate dehydrogenase cytochrome b subunit: HXZ27_11155.
- L-Threonine <=> Glycine. L-Threonine <=> Glycine + Acetaldehyde (R00751, EC 4.1.2.48). Catalysed by threonine aldolase: HXZ27_22885.
- L-Threonine <=> 2-Oxobutanoate. L-Threonine <=> 2-Oxobutanoate + Ammonia (R00996, EC 4.3.1.19). Catalysed by threonine dehydratase: HXZ27_01635, HXZ27_05550.
- dTDP-3-amino-2,3,6-trideoxy-4-keto-D-glucose <=> dTDP-3-amino-2,3,6-trideoxy-C-methyl-D-erythro-hexopyranos-4-ulose. dTDP-3-amino-2,3,6-trideoxy-4-keto-D-glucose + S-Adenosyl-L-methionine <=> dTDP-3-amino-2,3,6-trideoxy-C-methyl-D-erythro-hexopyranos-4-ulose + S-Adenosyl-L-homocysteine (R06627). Catalysed by methylation protein EvaC: evdM8 (HXZ27_04130).
- dTDP-3-amino-2,3,6-trideoxy-C-methyl-D-erythro-hexopyranos-4-ulose <=> dTDP-L-4-oxovancosamine (R06628, EC 5.1.3.-). Catalysed by 5-epimerase: evdS13.
- dTDP-3-amino-2,3,6-trideoxy-4-keto-D-glucose <=> dTDP-3-amino-4-oxo-2,3,6-trideoxy-L-allose (R11138). Catalysed by 5-epimerase: evdS13.
- gamma-Carotene <=> Chlorobactene. gamma-Carotene + 2 Acceptor <=> Chlorobactene + 2 Reduced acceptor (R07541, EC 1.3.99.39). Catalysed by carotenoid phi-ring synthase / carotenoid chi-ring synthase: HXZ27_28875.
- dTDP-4-oxo-2-deoxy-alpha-D-pentos-2-ene <=> dTDP-4-oxo-2-deoxy-beta-L-xylose. dTDP-4-oxo-2-deoxy-alpha-D-pentos-2-ene + NADPH + H+ <=> dTDP-4-oxo-2-deoxy-beta-L-xylose + NADP+ (R11474, EC 1.1.1.-). Catalysed by NDP-hexose C3-ketoreductase / dTDP-4-oxo-2-deoxy-alpha-D-pentos-2-ene 2,3-reductase: HXZ27_02715.
- Penicillin <=> 6-Aminopenicillanate. Penicillin + H2O <=> Carboxylate + 6-Aminopenicillanate (R02170, EC 3.5.1.11). Catalysed by penicillin G amidase: HXZ27_20050.
- Penicillin <=> Penicilloic acid. Penicillin + H2O <=> Penicilloic acid (R06363, EC 3.5.2.6). Catalysed by beta-lactamase class A: HXZ27_11135, HXZ27_18005, HXZ27_22110.
- Fe-coproporphyrin III <=> Coproporphyrin III. Fe-coproporphyrin III + 2 H+ <=> Coproporphyrin III + Fe2+ (R11329, EC 4.99.1.9). Catalysed by protoporphyrin/coproporphyrin ferrochelatase: HXZ27_21570.
- Aminofructose 6-phosphate <=> Iminoerythrose 4-phosphate. Aminofructose 6-phosphate + D-Ribose 5-phosphate <=> Iminoerythrose 4-phosphate + Sedoheptulose 7-phosphate (R06590, EC 2.2.1.1). Catalysed by transketolase: HXZ27_10440, HXZ27_10445, HXZ27_21920.
- AminoDAHP <=> AminoDHQ. AminoDAHP <=> AminoDHQ + Orthophosphate (R06592). Catalysed by 5-deoxy-5-amino-3-dehydroquinate synthase: HXZ27_10325.
- AminoDHQ <=> 5-Amino-5-deoxy-3-dehydroshikimate. AminoDHQ <=> 5-Amino-5-deoxy-3-dehydroshikimate + H2O (R06593). Catalysed by 5-deoxy-5-amino-3-dehydroquinate dehydratase: HXZ27_10300.
- 5-Amino-5-deoxy-3-dehydroshikimate <=> 3-Amino-5-hydroxybenzoate. 5-Amino-5-deoxy-3-dehydroshikimate <=> 3-Amino-5-hydroxybenzoate + H2O (R06595, EC 4.2.1.144). Catalysed by 3-amino-5-hydroxybenzoate synthase: HXZ27_10305.
- Kanosamine <=> Kanosamine 6-phosphate. ATP + Kanosamine <=> ADP + Kanosamine 6-phosphate (R06588, EC 2.7.1.179). Catalysed by kanosamine 6-kinase: HXZ27_10290.
- AMP <=> ADP. ATP + AMP <=> 2 ADP (R00127, EC 2.7.4.3). Catalysed by adenylate kinase: HXZ27_27535.
- IMP <=> 1-(5'-Phosphoribosyl)-5-formamido-4-imidazolecarboxamide. IMP + H2O <=> 1-(5'-Phosphoribosyl)-5-formamido-4-imidazolecarboxamide (R01127, EC 3.5.4.10). Catalysed by phosphoribosylaminoimidazolecarboxamide formyltransferase / IMP cyclohydrolase: purH (HXZ27_26970).
- IMP <=> Xanthosine 5'-phosphate. IMP + NAD+ + H2O <=> Xanthosine 5'-phosphate + NADH + H+ (R01130, EC 1.1.1.205). Catalysed by IMP dehydrogenase: HXZ27_27145, guaB (HXZ27_27150).
- Xanthosine 5'-phosphate <=> Xanthine. Xanthosine 5'-phosphate + Diphosphate <=> Xanthine + 5-Phospho-alpha-D-ribose 1-diphosphate (R02142, EC 2.4.2.8). Catalysed by hypoxanthine phosphoribosyltransferase: hpt (HXZ27_29370).
- Xanthosine 5'-phosphate <=> Xanthosine. Xanthosine 5'-phosphate + H2O <=> Xanthosine + Orthophosphate (R02719, EC 3.1.3.5). Catalysed by 5'-nucleotidase: HXZ27_27030; 5'-nucleotidase: HXZ27_21565.
- Xanthosine <=> Xanthine. Xanthosine + Orthophosphate <=> Xanthine + alpha-D-Ribose 1-phosphate (R02297, EC 2.4.2.1). Catalysed by purine-nucleoside phosphorylase: deoD (HXZ27_29810).
- Sulfate <=> Adenylyl sulfate. ATP + Sulfate <=> Diphosphate + Adenylyl sulfate (R00529, EC 2.7.7.4). Catalysed by sulfate adenylyltransferase subunit 1: cysN (HXZ27_04710), HXZ27_13580; sulfate adenylyltransferase subunit 2: cysD (HXZ27_04705), cysD (HXZ27_13585); sulfate adenylyltransferase: cysC (HXZ27_26935).
- L-Asparagine <=> L-Aspartate. ATP + L-Aspartate + L-Glutamine + H2O <=> AMP + Diphosphate + L-Asparagine + L-Glutamate (R00578, EC 6.3.5.4). Catalysed by asparagine synthase (glutamine-hydrolysing): HXZ27_05510, HXZ27_18440, asnB (HXZ27_21640), HXZ27_30680.
- Ethanol <=> Acetaldehyde. Ethanol + NADP+ <=> Acetaldehyde + NADPH + H+ (R00746, EC 1.1.1.2). Catalysed by alcohol dehydrogenase (NADP+): HXZ27_21005.
- Ethanol <=> Acetaldehyde. Ethanol + NAD+ <=> Acetaldehyde + NADH + H+ (R00754, EC 1.1.1.1). Catalysed by acetaldehyde dehydrogenase / alcohol dehydrogenase: adhE (HXZ27_28880); alcohol dehydrogenase, propanol-preferring: HXZ27_10575, HXZ27_20200.
- 5-Phosphoribosylamine <=> 5-Phospho-alpha-D-ribose 1-diphosphate. 5-Phosphoribosylamine + Diphosphate + L-Glutamate <=> L-Glutamine + 5-Phospho-alpha-D-ribose 1-diphosphate + H2O (R01072, EC 2.4.2.14). Catalysed by amidophosphoribosyltransferase: HXZ27_00870.
- L-Leucine <=> 4-Methyl-2-oxopentanoate. L-Leucine + 2-Oxoglutarate <=> 4-Methyl-2-oxopentanoate + L-Glutamate (R01090, EC 2.6.1.42). Catalysed by branched-chain amino acid aminotransferase: HXZ27_07760, HXZ27_30055.
- Butanoyl-CoA <=> Crotonoyl-CoA. Butanoyl-CoA + FAD <=> FADH2 + Crotonoyl-CoA (R01175, EC 1.3.8.7). Catalysed by acyl-CoA dehydrogenase: HXZ27_03375, HXZ27_09615, HXZ27_16395.
- alpha-D-Glucose <=> beta-D-Glucose (R01602, EC 5.1.3.3). Catalysed by aldose 1-epimerase: HXZ27_02745.
- beta-D-Glucose <=> beta-D-Glucose 6-phosphate. ATP + beta-D-Glucose <=> ADP + beta-D-Glucose 6-phosphate (R01600, EC 2.7.1.2). Catalysed by glucokinase: HXZ27_22995, HXZ27_28840.
- alpha-D-Glucose <=> alpha-D-Glucose 6-phosphate. ATP + alpha-D-Glucose <=> ADP + alpha-D-Glucose 6-phosphate (R01786, EC 2.7.1.2). Catalysed by glucokinase: HXZ27_22995, HXZ27_28840.
- N-Acetylornithine <=> N-Acetyl-L-glutamate 5-semialdehyde. N-Acetylornithine + 2-Oxoglutarate <=> N-Acetyl-L-glutamate 5-semialdehyde + L-Glutamate (R02283, EC 2.6.1.11). Catalysed by acetylornithine/N-succinyldiaminopimelate aminotransferase: HXZ27_20310.
- Prunasin <=> Mandelonitrile. Prunasin + H2O <=> Mandelonitrile + D-Glucose (R02558, EC 3.2.1.21). Catalysed by beta-glucosidase: HXZ27_09750, HXZ27_16735, HXZ27_18920; beta-glucosidase: HXZ27_09600, HXZ27_21025, HXZ27_21215, HXZ27_21380, HXZ27_23765, HXZ27_28420.
- (R,R)-Butane-2,3-diol <=> (R)-Acetoin. (R,R)-Butane-2,3-diol + NAD+ <=> (R)-Acetoin + NADH + H+ (R02946, EC 1.1.1.4). Catalysed by (R,R)-butanediol dehydrogenase / meso-butanediol dehydrogenase / diacetyl reductase: HXZ27_11875.
- Prunasin <=> Amygdalin. Prunasin + D-Glucose <=> Amygdalin + H2O (R02985, EC 3.2.1.21). Catalysed by beta-glucosidase: HXZ27_09750, HXZ27_16735, HXZ27_18920; beta-glucosidase: HXZ27_09600, HXZ27_21025, HXZ27_21215, HXZ27_21380, HXZ27_23765, HXZ27_28420.
- (S)-3-Hydroxybutanoyl-CoA <=> Crotonoyl-CoA. (S)-3-Hydroxybutanoyl-CoA <=> Crotonoyl-CoA + H2O (R03026, EC 4.2.1.150, 4.2.1.17). Catalysed by enoyl-CoA hydratase: HXZ27_07410; short-chain-enoyl-CoA hydratase: HXZ27_00930.
- (S)-2-Methylbutanoyl-CoA <=> 2-Methylbut-2-enoyl-CoA. (S)-2-Methylbutanoyl-CoA + Acceptor <=> 2-Methylbut-2-enoyl-CoA + Reduced acceptor (R03172, EC 1.3.8.5, 1.3.8.7). Catalysed by acyl-CoA dehydrogenase: HXZ27_03375, HXZ27_09615, HXZ27_16395; short-chain 2-methylacyl-CoA dehydrogenase: HXZ27_00215.
- Links (S)-2-Methylbutanoyl-CoA and CoA. (S)-2-Methylbutanoyl-CoA + Enzyme N6-(dihydrolipoyl)lysine <=> CoA + [Dihydrolipoyllysine-residue (2-methylpropanoyl)transferase] S-(2-methylbutanoyl)dihydrolipoyllysine (R03174, EC 2.3.1.168). Catalysed by 2-oxoisovalerate dehydrogenase E2 component (dihydrolipoyl transacylase): HXZ27_00510, HXZ27_18355.
- 5-Phosphoribosylamine <=> 5'-Phosphoribosylglycinamide. ATP + 5-Phosphoribosylamine + Glycine <=> ADP + Orthophosphate + 5'-Phosphoribosylglycinamide (R04144, EC 6.3.4.13). Catalysed by phosphoribosylamine---glycine ligase: purD (HXZ27_00725).
- 5'-Phosphoribosyl-N-formylglycinamide <=> 2-(Formamido)-N1-(5'-phosphoribosyl)acetamidine. ATP + 5'-Phosphoribosyl-N-formylglycinamide + L-Glutamine + H2O <=> ADP + Orthophosphate + 2-(Formamido)-N1-(5'-phosphoribosyl)acetamidine + L-Glutamate (R04463, EC 6.3.5.3). Catalysed by phosphoribosylformylglycinamidine synthase subunit PurS: purS (HXZ27_00840); phosphoribosylformylglycinamidine synthase subunit PurQ / glutaminase: purQ; phosphoribosylformylglycinamidine synthase subunit PurL: purL (HXZ27_00850).
- 2-(Formamido)-N1-(5'-phosphoribosyl)acetamidine <=> Aminoimidazole ribotide. ATP + 2-(Formamido)-N1-(5'-phosphoribosyl)acetamidine <=> ADP + Orthophosphate + Aminoimidazole ribotide (R04208, EC 6.3.3.1). Catalysed by phosphoribosylformylglycinamidine cyclo-ligase: HXZ27_00875.
- Aminoimidazole ribotide <=> 5-Carboxyamino-1-(5-phospho-D-ribosyl)imidazole. ATP + Aminoimidazole ribotide + HCO3- <=> ADP + Orthophosphate + 5-Carboxyamino-1-(5-phospho-D-ribosyl)imidazole (R07404, EC 6.3.4.18). Catalysed by 5-(carboxyamino)imidazole ribonucleotide synthase: HXZ27_05625.
- 5-Carboxyamino-1-(5-phospho-D-ribosyl)imidazole <=> 1-(5-Phospho-D-ribosyl)-5-amino-4-imidazolecarboxylate (R07405, EC 5.4.99.18). Catalysed by 5-(carboxyamino)imidazole ribonucleotide mutase: purE (HXZ27_05630).
- 1-(5-Phospho-D-ribosyl)-5-amino-4-imidazolecarboxylate <=> 1-(5'-Phosphoribosyl)-5-amino-4-(N-succinocarboxamide)-imidazole. ATP + 1-(5-Phospho-D-ribosyl)-5-amino-4-imidazolecarboxylate + L-Aspartate <=> ADP + Orthophosphate + 1-(5'-Phosphoribosyl)-5-amino-4-(N-succinocarboxamide)-imidazole (R04591, EC 6.3.2.6). Catalysed by phosphoribosylaminoimidazole-succinocarboxamide synthase: HXZ27_26465.
- 1-(5'-Phosphoribosyl)-5-amino-4-(N-succinocarboxamide)-imidazole <=> 1-(5'-Phosphoribosyl)-5-amino-4-imidazolecarboxamide. 1-(5'-Phosphoribosyl)-5-amino-4-(N-succinocarboxamide)-imidazole <=> Fumarate + 1-(5'-Phosphoribosyl)-5-amino-4-imidazolecarboxamide (R04559, EC 4.3.2.2). Catalysed by adenylosuccinate lyase: HXZ27_00825.
- 1-(5'-Phosphoribosyl)-5-amino-4-imidazolecarboxamide <=> 1-(5'-Phosphoribosyl)-5-formamido-4-imidazolecarboxamide. 10-Formyltetrahydrofolate + 1-(5'-Phosphoribosyl)-5-amino-4-imidazolecarboxamide <=> Tetrahydrofolate + 1-(5'-Phosphoribosyl)-5-formamido-4-imidazolecarboxamide (R04560, EC 2.1.2.3). Catalysed by phosphoribosylaminoimidazolecarboxamide formyltransferase / IMP cyclohydrolase: purH.
- (2S,3S)-3-Hydroxy-2-methylbutanoyl-CoA <=> 2-Methylbut-2-enoyl-CoA. (2S,3S)-3-Hydroxy-2-methylbutanoyl-CoA <=> 2-Methylbut-2-enoyl-CoA + H2O (R04204, EC 4.2.1.17). Catalysed by enoyl-CoA hydratase: HXZ27_07410.
- 2-Octaprenyl-6-methoxy-1,4-benzoquinone <=> 2-Octaprenyl-3-methyl-6-methoxy-1,4-benzoquinone. 2-Octaprenyl-6-methoxy-1,4-benzoquinone + S-Adenosyl-L-methionine <=> 2-Octaprenyl-3-methyl-6-methoxy-1,4-benzoquinone + S-Adenosyl-L-homocysteine (R04990). Catalysed by demethylmenaquinone methyltransferase / 2-methoxy-6-polyprenyl-1,4-benzoquinol methylase: HXZ27_01940.
- 2-Octaprenyl-3-methyl-5-hydroxy-6-methoxy-1,4-benzoquinone <=> Ubiquinone-8. 2-Octaprenyl-3-methyl-5-hydroxy-6-methoxy-1,4-benzoquinone + S-Adenosyl-L-methionine <=> Ubiquinone-8 + S-Adenosyl-L-homocysteine (R05614, EC 2.1.1.64). Catalysed by 2-polyprenyl-6-hydroxyphenyl methylase / 3-demethylubiquinone-9 3-methyltransferase: HXZ27_29140.
- 3,5-Dihydroxy-phenylglycine <=> 3,5-Dihydroxyphenylglyoxylate. 3,5-Dihydroxy-phenylglycine + 2-Oxoglutarate <=> 3,5-Dihydroxyphenylglyoxylate + L-Glutamate (R06634, EC 2.6.1.103). Catalysed by (S)-3,5-dihydroxyphenylglycine transaminase: HXZ27_18280.
- Butanoyl-CoA <=> Crotonoyl-CoA. Butanoyl-CoA + NADP+ <=> Crotonoyl-CoA + NADPH + H+ (R09738, EC 1.3.1.86). Catalysed by crotonyl-CoA reductase: rosM (HXZ27_06160).
- dTDP-6-deoxy-beta-L-talose <=> dTDP-L-rhamnose (R10279, EC 5.1.3.25). Catalysed by dTDP-L-rhamnose 4-epimerase: HXZ27_16295.
- meso-2,3-Butanediol <=> (S)-Acetoin. meso-2,3-Butanediol + NAD+ <=> (S)-Acetoin + NADH + H+ (R10504, EC 1.1.1.-). Catalysed by (R,R)-butanediol dehydrogenase / meso-butanediol dehydrogenase / diacetyl reductase: HXZ27_11875.
- Very-long-chain acyl-CoA <=> Very-long-chain alpha-carboxyacyl-CoA. ATP + Very-long-chain acyl-CoA + HCO3- <=> ADP + Orthophosphate + Very-long-chain alpha-carboxyacyl-CoA (R13256, EC 6.4.1.-). Catalysed by acetyl-CoA/propionyl-CoA/long-chain acyl-CoA carboxylase, biotin carboxylase, biotin carboxyl carrier protein: HXZ27_05020; propionyl-CoA/long-chain acyl-CoA carboxylase carboxyl transferase subunit: HXZ27_05100.
- Valienol 1-phosphate <=> GDP-valienol. GTP + Valienol 1-phosphate <=> Diphosphate + GDP-valienol (R11402, EC 2.7.7.91). Catalysed by valienol-1-phosphate guanylyltransferase: HXZ27_14340.
- Bilirubin <=> Biliverdin. Bilirubin + Oxidised coenzyme F420-(gamma-Glu)n <=> Biliverdin + Reduced coenzyme F420-(gamma-Glu)n (R12481, EC 1.3.98.-). Catalysed by F420H(2)-dependent biliverdin reductase: HXZ27_02900, HXZ27_28980.
- Links Very-long-chain acyl-[acyl-carrier protein] and Very-long-chain trans-2-enoyl-[acyl-carrier protein]. Very-long-chain acyl-[acyl-carrier protein] + NAD+ <=> Very-long-chain trans-2-enoyl-[acyl-carrier protein] + NADH + H+ (R13265, EC 1.3.1.118). Catalysed by meromycolic acid enoyl-[acyl-carrier protein] reductase: fabI, HXZ27_30105.
- UDP-glucose <=> D-Glucose 1-phosphate. UTP + D-Glucose 1-phosphate <=> Diphosphate + UDP-glucose (R00289, EC 2.7.7.9). Catalysed by UTP--glucose-1-phosphate uridylyltransferase: HXZ27_04475.
- UDP-glucose <=> Amylose. UDP-glucose + Amylose <=> UDP + Amylose (R00292, EC 2.4.1.11). Catalysed by glycogen synthase: HXZ27_17310, HXZ27_21340.
- D-Fructose <=> D-Fructose 6-phosphate. ATP + D-Fructose <=> ADP + D-Fructose 6-phosphate (R00760, EC 2.7.1.4). Catalysed by fructokinase: HXZ27_21630.
- Sucrose <=> D-Fructose. Sucrose + H2O <=> D-Fructose + D-Glucose (R00801, EC 3.2.1.20, 3.2.1.26). Catalysed by alpha-glucosidase: HXZ27_04755, HXZ27_04780, HXZ27_21090, HXZ27_25550; beta-fructofuranosidase: HXZ27_15000.
- UDP-glucose <=> alpha,alpha'-Trehalose 6-phosphate. UDP-glucose + alpha-D-Glucose 6-phosphate <=> UDP + alpha,alpha'-Trehalose 6-phosphate (R02737, EC 2.4.1.15). Catalysed by trehalose 6-phosphate synthase: HXZ27_22975, HXZ27_25135.
- alpha,alpha'-Trehalose 6-phosphate <=> alpha,alpha-Trehalose. alpha,alpha'-Trehalose 6-phosphate + H2O <=> alpha,alpha-Trehalose + Orthophosphate (R02778, EC 3.1.3.12). Catalysed by trehalose 6-phosphate phosphatase: otsB (HXZ27_05150).
- UDP-glucose <=> UDP-3-ketoglucose. UDP-glucose + NAD+ <=> UDP-3-ketoglucose + NADH + H+ (R06594, EC 1.1.1.-). Catalysed by oxidoreductase: HXZ27_10310.
- UDP-3-ketoglucose <=> UDP-kanosamine. UDP-3-ketoglucose + L-Glutamate <=> UDP-kanosamine + 2-Oxoglutarate (R06586, EC 2.6.1.-). Catalysed by 3-amino-5-hydroxybenzoate synthase: HXZ27_10305.
- UDP-kanosamine <=> Kanosamine (R06587). Catalysed by AHBA synthesis associated protein: HXZ27_10315, HXZ27_10535.
- (S)-3-Methyl-2-oxopentanoic acid + Enzyme N6-(lipoyl)lysine <=> [Dihydrolipoyllysine-residue (2-methylpropanoyl)transferase] S-(2-methylbutanoyl)dihydrolipoyllysine + CO2 (R04225, EC 1.2.4.4). Catalysed by 2-oxoisovalerate dehydrogenase E1 component subunit alpha: pdhA (HXZ27_00520), pdhA (HXZ27_18345); 2-oxoisovalerate dehydrogenase E1 component subunit beta: HXZ27_00515, HXZ27_18350; 2-oxoisovalerate dehydrogenase E1 component: HXZ27_16515, HXZ27_23730.
- Prephytoene diphosphate <=> all-trans-Phytoene + Diphosphate (R07270, EC 2.5.1.32). Catalysed by 15-cis-phytoene synthase: HXZ27_01015.
- Enzyme N6-(dihydrolipoyl)lysine + NAD+ <=> Enzyme N6-(lipoyl)lysine + NADH + H+ (R07618, EC 1.8.1.4). Catalysed by dihydrolipoyl dehydrogenase: lpdA.
- Long-chain acyl-[acyl-carrier protein] + NAD+ <=> Long-chain trans-2-enoyl-[acyl-carrier protein] + NADH + H+ (R13261, EC 1.3.1.118). Catalysed by meromycolic acid enoyl-[acyl-carrier protein] reductase: fabI, HXZ27_30105.

Other genes on the map:
- HXZ27_19545: nitric oxide synthase oxygenase [K00491; EC 1.14.14.47]
- ppdK (HXZ27_24385): pyruvate, phosphate dikinase [K01006; EC 2.7.9.1]
- HXZ27_08020: phosphate acyltransferase PlsX [K03621; EC 2.3.1.274]
- HXZ27_19165: DUF1702 family protein [K21161]
- HXZ27_19195: CRTAC1 family protein [K21162]
- HXZ27_19190: enediyne biosynthesis protein [K21163]
- HXZ27_19170: cytochrome P450 [K21164]

Name of this pathway: Biosynthesis of secondary metabolites - Micromonospora carbonacea
KEGG pathway mcab01110

Modules complete in this genome:
- Valine/isoleucine biosynthesis, pyruvate => valine / 2-oxobutanoate => isoleucine (M00019)
- Riboflavin biosynthesis, plants and bacteria, GTP => riboflavin/FMN/FAD (M00125)
- C10-C20 isoprenoid biosynthesis, bacteria (M00364)
- C10-C20 isoprenoid biosynthesis, archaea (M00365)
- Histidine biosynthesis, PRPP => histidine (M00026)
- Glyoxylate cycle (M00012)
- Pantothenate biosynthesis, valine/L-aspartate => pantothenate (M00119)
- Threonine biosynthesis, aspartate => homoserine => threonine (M00018)
- Heme biosynthesis, plants and bacteria, glutamate => heme (M00121)
- C5 isoprenoid biosynthesis, non-mevalonate pathway (M00096)
- Lycopene biosynthesis, geranylgeranyl-PP => lycopene (M00097)
- Leucine biosynthesis, 2-oxoisovalerate => 2-oxoisocaproate (M00432)
- Siroheme biosynthesis, glutamyl-tRNA => siroheme (M00846)
- dTDP-D-desosamine biosynthesis (M00797)
- Ornithine-ammonia cycle (M00978)
